# Biosynthesis of secondary metabolites - Burkholderia mallei 23344 (part 3 of 3)
KEGG pathway bmal01110
Organism: Burkholderia mallei 23344 (Prokaryotes > Bacteria > Betaproteobacteria > Burkholderia)
Projected from a reference pathway through KEGG orthologs, so not all of it need apply to this organism.

Further reactions
Phosphatidylethanolamine <=> Phosphatidyl-N-methylethanolamine. S-Adenosyl-L-methionine + Phosphatidylethanolamine <=> S-Adenosyl-L-homocysteine + Phosphatidyl-N-methylethanolamine (R02056, EC 2.1.1.17). Catalysed by phosphatidylethanolamine/phosphatidyl-N-methylethanolamine N-methyltransferase: DM55_1820.
Phosphatidyl-N-methylethanolamine <=> Phosphatidyl-N-dimethylethanolamine. S-Adenosyl-L-methionine + Phosphatidyl-N-methylethanolamine <=> S-Adenosyl-L-homocysteine + Phosphatidyl-N-dimethylethanolamine (R03424, EC 2.1.1.71). Catalysed by phosphatidylethanolamine/phosphatidyl-N-methylethanolamine N-methyltransferase: DM55_1820.
Phosphatidyl-N-dimethylethanolamine <=> Phosphatidylcholine. S-Adenosyl-L-methionine + Phosphatidyl-N-dimethylethanolamine <=> S-Adenosyl-L-homocysteine + Phosphatidylcholine (R01320, EC 2.1.1.71). Catalysed by phosphatidylethanolamine/phosphatidyl-N-methylethanolamine N-methyltransferase: DM55_1820.
ADP <=> ATP. ATP + NDP <=> ADP + Nucleoside triphosphate (R00331, EC 2.7.4.6). Catalysed by nucleoside-diphosphate kinase: DM55_3194.
L-Glutamate 5-semialdehyde <=> L-Glutamyl 5-phosphate. L-Glutamate 5-semialdehyde + Orthophosphate + NADP+ <=> L-Glutamyl 5-phosphate + NADPH + H+ (R03313, EC 1.2.1.41). Catalysed by glutamate-5-semialdehyde dehydrogenase: proA (DM55_644).
N-Acetyl-L-glutamate 5-semialdehyde <=> N-Acetyl-L-glutamate 5-phosphate. N-Acetyl-L-glutamate 5-semialdehyde + Orthophosphate + NADP+ <=> N-Acetyl-L-glutamate 5-phosphate + NADPH + H+ (R03443, EC 1.2.1.38). Catalysed by N-acetyl-gamma-glutamyl-phosphate reductase: argC (DM55_1339).
S-Adenosylmethioninamine + Putrescine <=> Spermidine. S-Adenosylmethioninamine + Putrescine <=> 5'-Methylthioadenosine + Spermidine (R01920, EC 2.5.1.16). Catalysed by spermidine synthase: DM55_664.
sn-Glycerol 3-phosphate <=> Glycerone phosphate. sn-Glycerol 3-phosphate + NAD+ <=> Glycerone phosphate + NADH + H+ (R00842, EC 1.1.1.94). Catalysed by glycerol-3-phosphate dehydrogenase (NAD(P)+): DM55_827.
sn-Glycerol 3-phosphate <=> Glycerone phosphate. sn-Glycerol 3-phosphate + NADP+ <=> Glycerone phosphate + NADPH + H+ (R00844, EC 1.1.1.94). Catalysed by glycerol-3-phosphate dehydrogenase (NAD(P)+): DM55_827.
sn-Glycerol 3-phosphate <=> Glycerone phosphate. sn-Glycerol 3-phosphate + FAD <=> Glycerone phosphate + FADH2 (R00848, EC 1.1.5.3). Catalysed by glycerol-3-phosphate dehydrogenase: DM55_1641.
sn-Glycerol 3-phosphate <=> 1-Acyl-sn-glycerol 3-phosphate. Acyl phosphate + sn-Glycerol 3-phosphate <=> 1-Acyl-sn-glycerol 3-phosphate + Orthophosphate (R12241, EC 2.3.1.275). Catalysed by acyl phosphate:glycerol-3-phosphate acyltransferase: plsY (DM55_1766).
D-Ribulose 5-phosphate <=> D-Xylulose 5-phosphate (R01529, EC 5.1.3.1). Catalysed by ribulose-phosphate 3-epimerase: rpe (DM55_4116).
2-Polyprenyl-6-methoxyphenol <=> 2-Polyprenyl-6-methoxy-1,4-benzoquinone. 2-Polyprenyl-6-methoxyphenol + Oxygen <=> 2-Polyprenyl-6-methoxy-1,4-benzoquinone + H2O (R08773, EC 1.14.13.-). Catalysed by 2-octaprenyl-6-methoxyphenol hydroxylase: DM55_1425.
2-Polyprenyl-6-methoxy-1,4-benzoquinone <=> 2-Polyprenyl-3-methyl-6-methoxy-1,4-benzoquinone. 2-Polyprenyl-6-methoxy-1,4-benzoquinone + S-Adenosyl-L-methionine <=> 2-Polyprenyl-3-methyl-6-methoxy-1,4-benzoquinone + S-Adenosyl-L-homocysteine (R08774). Catalysed by demethylmenaquinone methyltransferase / 2-methoxy-6-polyprenyl-1,4-benzoquinol methylase: DM55_1589.
2-Polyprenyl-3-methyl-6-methoxy-1,4-benzoquinone <=> 2-Polyprenyl-3-methyl-5-hydroxy-6-methoxy-1,4-benzoquinone. 2-Polyprenyl-3-methyl-6-methoxy-1,4-benzoquinone + Reduced acceptor + Oxygen <=> 2-Polyprenyl-3-methyl-5-hydroxy-6-methoxy-1,4-benzoquinone + Acceptor + H2O (R08775, EC 1.14.13.-). Catalysed by 3-demethoxyubiquinol 3-hydroxylase: DM55_754.
D-Fructose 6-phosphate <=> D-Fructose 1,6-bisphosphate. ATP + D-Fructose 6-phosphate <=> ADP + D-Fructose 1,6-bisphosphate (R00756, EC 2.7.1.11). Catalysed by 6-phosphofructokinase 2: DM55_3592.
D-Fructose 1,6-bisphosphate <=> Glycerone phosphate + D-Glyceraldehyde 3-phosphate (R01068, EC 4.1.2.13). Catalysed by fructose-bisphosphate aldolase, class II: fba (DM55_1692).
D-Glyceraldehyde 3-phosphate <=> Glycerone phosphate (R01015, EC 5.3.1.1). Catalysed by triosephosphate isomerase (TIM): tpiA (DM55_2604).
D-Glyceraldehyde 3-phosphate <=> 3-Phospho-D-glyceroyl phosphate. D-Glyceraldehyde 3-phosphate + Orthophosphate + NAD+ <=> 3-Phospho-D-glyceroyl phosphate + NADH + H+ (R01061, EC 1.2.1.12). Catalysed by glyceraldehyde 3-phosphate dehydrogenase (phosphorylating): gap (DM55_662).
D-Glyceraldehyde 3-phosphate + D-Fructose 6-phosphate <=> D-Erythrose 4-phosphate + D-Xylulose 5-phosphate. D-Fructose 6-phosphate + D-Glyceraldehyde 3-phosphate <=> D-Erythrose 4-phosphate + D-Xylulose 5-phosphate (R01067, EC 2.2.1.1). Catalysed by transketolase: DM55_273, DM55_274, tkt (DM55_663).
D-Glyceraldehyde 3-phosphate + Sedoheptulose 7-phosphate <=> D-Xylulose 5-phosphate + D-Ribose 5-phosphate. Sedoheptulose 7-phosphate + D-Glyceraldehyde 3-phosphate <=> D-Ribose 5-phosphate + D-Xylulose 5-phosphate (R01641, EC 2.2.1.1). Catalysed by transketolase: DM55_273, DM55_274, tkt.
D-Ribose 5-phosphate <=> 5-Phospho-alpha-D-ribose 1-diphosphate. ATP + D-Ribose 5-phosphate <=> AMP + 5-Phospho-alpha-D-ribose 1-diphosphate (R01049, EC 2.7.6.1). Catalysed by ribose-phosphate pyrophosphokinase: prs (DM55_1075).
D-Ribose 5-phosphate <=> D-Ribulose 5-phosphate (R01056, EC 5.3.1.6). Catalysed by ribose 5-phosphate isomerase A: rpiA (DM55_3110); ribose 5-phosphate isomerase B: rpiB (DM55_3967).
D-Glyceraldehyde 3-phosphate + Sedoheptulose 7-phosphate <=> D-Erythrose 4-phosphate + D-Fructose 6-phosphate. Sedoheptulose 7-phosphate + D-Glyceraldehyde 3-phosphate <=> D-Erythrose 4-phosphate + D-Fructose 6-phosphate (R08575, EC 2.2.1.2). Catalysed by transaldolase: DM55_2502.
D-Fructose 6-phosphate <=> D-Fructose 1,6-bisphosphate. D-Fructose 1,6-bisphosphate + H2O <=> D-Fructose 6-phosphate + Orthophosphate (R00762, EC 3.1.3.11). Catalysed by fructose-1,6-bisphosphatase I: DM55_1799.
L-2-Aminoadipate <=> 2-Oxoadipate. L-2-Aminoadipate + 2-Oxoglutarate <=> 2-Oxoadipate + L-Glutamate (R01939, EC 2.6.1.39). Catalysed by 2-aminoadipate transaminase: DM55_2491, DM55_4662.
2-Oxoadipate <=> Glutaryl-CoA. 2-Oxoadipate + CoA + NAD+ <=> Glutaryl-CoA + CO2 + NADH + H+ (R01933, EC 1.2.1.-). Catalysed by dihydrolipoyl dehydrogenase: lpdA; 2-oxoglutarate dehydrogenase E2 component (dihydrolipoamide succinyltransferase): sucB.
Glutaryl-CoA <=> Crotonoyl-CoA. Glutaryl-CoA + Electron-transferring flavoprotein <=> Crotonoyl-CoA + Reduced electron-transferring flavoprotein + CO2 (R02488, EC 1.3.8.6). Catalysed by glutaryl-CoA dehydrogenase: DM55_2391.
Indole <=> L-Tryptophan. L-Serine + Indole <=> L-Tryptophan + H2O (R00674, EC 4.2.1.20). Catalysed by tryptophan synthase alpha chain: trpA; tryptophan synthase beta chain: trpB.
Urea <=> Urea-1-carboxylate. ATP + Urea + HCO3- <=> ADP + Orthophosphate + Urea-1-carboxylate (R00774, EC 6.3.4.6). Catalysed by urea/guanidine carboxylase: DM55_3901.
L-Arginine <=> L-Citrulline. L-Arginine + H2O <=> L-Citrulline + Ammonia (R00552, EC 3.5.3.6). Catalysed by arginine deiminase: arcA (DM55_3013).
L-Arginine <=> Agmatine. L-Arginine <=> Agmatine + CO2 (R00566, EC 4.1.1.19). Catalysed by arginine decarboxylase: DM55_2073.
Isocitrate <=> Oxalosuccinate. Isocitrate + NADP+ <=> Oxalosuccinate + NADPH + H+ (R01899, EC 1.1.1.42). Catalysed by isocitrate dehydrogenase: icd (DM55_1777).
Oxalosuccinate <=> 2-Oxoglutarate. Oxalosuccinate <=> 2-Oxoglutarate + CO2 (R00268, EC 1.1.1.42). Catalysed by isocitrate dehydrogenase: icd.
(S)-Malate <=> Fumarate. (S)-Malate <=> Fumarate + H2O (R01082, EC 4.2.1.2). Catalysed by fumarate hydratase, class I: DM55_3985; fumarate hydratase, class II: fumC (DM55_1887).
D-Glucose 1-phosphate <=> alpha-D-Glucose 6-phosphate (R00959, EC 5.4.2.2). Catalysed by phosphomannomutase / phosphoglucomutase: DM55_2273.
alpha-D-Glucose 6-phosphate <=> beta-D-Glucose 6-phosphate (R02739, EC 5.3.1.9). Catalysed by glucose-6-phosphate isomerase: DM55_86.
beta-D-Glucose 6-phosphate <=> D-Glucono-1,5-lactone 6-phosphate. beta-D-Glucose 6-phosphate + NADP+ <=> D-Glucono-1,5-lactone 6-phosphate + NADPH + H+ (R02736, EC 1.1.1.363, 1.1.1.49). Catalysed by glucose-6-phosphate 1-dehydrogenase: zwf (DM55_2328).
D-Glucono-1,5-lactone 6-phosphate <=> 6-Phospho-D-gluconate. D-Glucono-1,5-lactone 6-phosphate + H2O <=> 6-Phospho-D-gluconate (R02035, EC 3.1.1.31). Catalysed by 6-phosphogluconolactonase: DM55_2327; 6-phosphogluconolactonase: DM55_2516.
beta-D-Glucose 6-phosphate <=> D-Glucono-1,5-lactone 6-phosphate. beta-D-Glucose 6-phosphate + NAD+ <=> D-Glucono-1,5-lactone 6-phosphate + NADH + H+ (R10907, EC 1.1.1.363). Catalysed by glucose-6-phosphate 1-dehydrogenase: zwf.
alpha-D-Glucose 6-phosphate <=> beta-D-Fructose 6-phosphate (R02740, EC 5.3.1.9). Catalysed by glucose-6-phosphate isomerase: DM55_86.
alpha-D-Glucose 6-phosphate <=> D-Fructose 6-phosphate (R13199, EC 5.3.1.9). Catalysed by glucose-6-phosphate isomerase: DM55_86.
D-Glucose 1-phosphate <=> D-Glucose 6-phosphate (R08639, EC 5.4.2.2). Catalysed by phosphomannomutase / phosphoglucomutase: DM55_2273.
D-Glucose 6-phosphate <=> D-Glucose. ATP + D-Glucose <=> ADP + D-Glucose 6-phosphate (R00299, EC 2.7.1.2). Catalysed by glucokinase: glk (DM55_2326).
D-Glucose <=> D-Glucono-1,5-lactone. D-Glucose + Quinone <=> D-Glucono-1,5-lactone + Hydroquinone (R00305, EC 1.1.5.9). Catalysed by glucose dehydrogenase: DM55_4271.
D-Glucono-1,5-lactone <=> D-Gluconic acid. D-Glucono-1,5-lactone + H2O <=> D-Gluconic acid (R01519, EC 3.1.1.17). Catalysed by gluconolactonase: DM55_3660.
D-Gluconic acid <=> 6-Phospho-D-gluconate. ATP + D-Gluconic acid <=> ADP + 6-Phospho-D-gluconate (R01737, EC 2.7.1.12). Catalysed by gluconokinase: DM55_638.
D-Glucose 6-phosphate <=> D-Fructose 6-phosphate (R00771, EC 5.3.1.9). Catalysed by glucose-6-phosphate isomerase: DM55_86.
1D-myo-Inositol 3-phosphate <=> myo-Inositol. 1D-myo-Inositol 3-phosphate + H2O <=> myo-Inositol + Orthophosphate (R01187, EC 3.1.3.25). Catalysed by myo-inositol-1(or 4)-monophosphatase: DM55_306.
myo-Inositol <=> 2,4,6/3,5-Pentahydroxycyclohexanone. myo-Inositol + NAD+ <=> 2,4,6/3,5-Pentahydroxycyclohexanone + NADH + H+ (R01183, EC 1.1.1.18). Catalysed by myo-inositol 2-dehydrogenase / D-chiro-inositol 1-dehydrogenase: DM55_2135, DM55_2136.
Starch <=> D-Glucose 1-phosphate. Starch + Orthophosphate <=> Amylose + D-Glucose 1-phosphate (R02111, EC 2.4.1.1). Catalysed by 4-alpha-glucanotransferase: malQ (DM55_2791).
Starch <=> Maltose + Dextrin. Starch <=> Dextrin + Maltose (R02112, EC 3.2.1.1). Catalysed by maltose alpha-D-glucosyltransferase / alpha-amylase: treS (DM55_2796).
Maltodextrin <=> Maltose. Maltodextrin + H2O <=> Maltose (R11262, EC 3.2.1.1). Catalysed by maltose alpha-D-glucosyltransferase / alpha-amylase: treS.
alpha,alpha-Trehalose <=> D-Glucose. alpha,alpha-Trehalose + H2O <=> 2 D-Glucose (R00010, EC 3.2.1.28). Catalysed by alpha,alpha-trehalase: DM55_4387.
L-Homoserine <=> O-Succinyl-L-homoserine. Succinyl-CoA + L-Homoserine <=> CoA + O-Succinyl-L-homoserine (R01777, EC 2.3.1.46). Catalysed by homoserine O-acetyltransferase/O-succinyltransferase: metX (DM55_448).
Succinate <=> Succinyl-CoA. ATP + Succinate + CoA <=> ADP + Orthophosphate + Succinyl-CoA (R00405, EC 6.2.1.5). Catalysed by succinyl-CoA synthetase alpha subunit: sucD (DM55_1668); succinyl-CoA synthetase beta subunit: sucC (DM55_1669).
Succinate <=> Fumarate. Quinone + Succinate <=> Hydroquinone + Fumarate (R02164, EC 1.3.5.1). Catalysed by succinate dehydrogenase flavoprotein subunit: sdhA (DM55_3322); succinate dehydrogenase iron-sulfur subunit: DM55_3321, DM55_3798; succinate dehydrogenase cytochrome b subunit: sdhC (DM55_3324); succinate dehydrogenase membrane anchor subunit: sdhD (DM55_3323).
Succinate <=> Succinyl-CoA. Succinyl-CoA + Acetate <=> Acetyl-CoA + Succinate (R10343, EC 2.8.3.18). Catalysed by succinyl-CoA:acetate CoA-transferase: DM55_4019.
L-Threonine <=> Glycine. L-Threonine <=> Glycine + Acetaldehyde (R00751, EC 4.1.2.48). Catalysed by threonine aldolase: ltaE (DM55_3949).
L-Threonine <=> 2-Oxobutanoate. L-Threonine <=> 2-Oxobutanoate + Ammonia (R00996, EC 4.3.1.19). Catalysed by threonine dehydratase: psdht, ilvA.
Penicillin <=> 6-Aminopenicillanate. Penicillin + H2O <=> Carboxylate + 6-Aminopenicillanate (R02170, EC 3.5.1.11). Catalysed by penicillin G amidase: DM55_3104, DM55_3907.
Penicillin <=> Penicilloic acid. Penicillin + H2O <=> Penicilloic acid (R06363, EC 3.5.2.6). Catalysed by beta-lactamase class A: bla (DM55_4239).
Fe-coproporphyrin III <=> Coproporphyrin III. Fe-coproporphyrin III + 2 H+ <=> Coproporphyrin III + Fe2+ (R11329, EC 4.99.1.9). Catalysed by protoporphyrin/coproporphyrin ferrochelatase: hemH.
Aminofructose 6-phosphate <=> Iminoerythrose 4-phosphate. Aminofructose 6-phosphate + D-Ribose 5-phosphate <=> Iminoerythrose 4-phosphate + Sedoheptulose 7-phosphate (R06590, EC 2.2.1.1). Catalysed by transketolase: DM55_273, DM55_274, tkt.
AMP <=> ADP. ATP + AMP <=> 2 ADP (R00127, EC 2.7.4.3). Catalysed by adenylate kinase: adk (DM55_385).
IMP <=> 1-(5'-Phosphoribosyl)-5-formamido-4-imidazolecarboxamide. IMP + H2O <=> 1-(5'-Phosphoribosyl)-5-formamido-4-imidazolecarboxamide (R01127, EC 3.5.4.10). Catalysed by phosphoribosylaminoimidazolecarboxamide formyltransferase / IMP cyclohydrolase: purH (DM55_1428).
IMP <=> Xanthosine 5'-phosphate. IMP + NAD+ + H2O <=> Xanthosine 5'-phosphate + NADH + H+ (R01130, EC 1.1.1.205). Catalysed by IMP dehydrogenase: guaB (DM55_174).
Xanthosine 5'-phosphate <=> Xanthine. Xanthosine 5'-phosphate + Diphosphate <=> Xanthine + 5-Phospho-alpha-D-ribose 1-diphosphate (R02142, EC 2.4.2.8). Catalysed by hypoxanthine phosphoribosyltransferase: DM55_708.
Xanthosine 5'-phosphate <=> Xanthosine. Xanthosine 5'-phosphate + H2O <=> Xanthosine + Orthophosphate (R02719, EC 3.1.3.5). Catalysed by 5'/3'-nucleotidase: surE (DM55_3202).
L-Asparagine <=> L-Aspartate. L-Asparagine + H2O <=> L-Aspartate + Ammonia (R00485, EC 3.5.1.1). Catalysed by L-asparaginase: ansA (DM55_51); L-asparaginase / beta-aspartyl-peptidase: iaaA (DM55_4524).
Sulfate <=> Adenylyl sulfate. ATP + Sulfate <=> Diphosphate + Adenylyl sulfate (R00529, EC 2.7.7.4). Catalysed by sulfate adenylyltransferase subunit 1: cysN (DM55_2029); sulfate adenylyltransferase subunit 2: cysD (DM55_2028), cysD (DM55_268).
L-Asparagine <=> L-Aspartate. ATP + L-Aspartate + L-Glutamine + H2O <=> AMP + Diphosphate + L-Asparagine + L-Glutamate (R00578, EC 6.3.5.4). Catalysed by asparagine synthase (glutamine-hydrolysing): asnB (DM55_1634), asnB (DM55_3866), asnB (DM55_4393).
N-Acetylornithine <=> L-Ornithine. N-Acetylornithine + H2O <=> Acetate + L-Ornithine (R00669, EC 3.5.1.16). Catalysed by acetylornithine deacetylase: argE (DM55_146).
Ethanol <=> Acetaldehyde. Ethanol + NADP+ <=> Acetaldehyde + NADPH + H+ (R00746, EC 1.1.1.2). Catalysed by alcohol dehydrogenase (NADP+): DM55_442.
Ethanol <=> Acetaldehyde. Ethanol + NAD+ <=> Acetaldehyde + NADH + H+ (R00754, EC 1.1.1.1). Catalysed by S-(hydroxymethyl)glutathione dehydrogenase / alcohol dehydrogenase: DM55_1719; alcohol dehydrogenase, propanol-preferring: DM55_3550, DM55_3579.
5-Phosphoribosylamine <=> 5-Phospho-alpha-D-ribose 1-diphosphate. 5-Phosphoribosylamine + Diphosphate + L-Glutamate <=> L-Glutamine + 5-Phospho-alpha-D-ribose 1-diphosphate + H2O (R01072, EC 2.4.2.14). Catalysed by amidophosphoribosyltransferase: purF (DM55_3291).
L-Leucine <=> 4-Methyl-2-oxopentanoate. L-Leucine + 2-Oxoglutarate <=> 4-Methyl-2-oxopentanoate + L-Glutamate (R01090, EC 2.6.1.42). Catalysed by branched-chain amino acid aminotransferase: ilvE.
Butanoyl-CoA <=> Crotonoyl-CoA. Butanoyl-CoA + NAD+ <=> Crotonoyl-CoA + NADH + H+ (R01171, EC 1.3.1.44). Catalysed by enoyl-[acyl-carrier protein] reductase / trans-2-enoyl-CoA reductase (NAD+): DM55_2100.
Butanoyl-CoA <=> Crotonoyl-CoA. Butanoyl-CoA + FAD <=> FADH2 + Crotonoyl-CoA (R01175, EC 1.3.8.7). Catalysed by acyl-CoA dehydrogenase: DM55_1040, DM55_2630, DM55_3481, DM55_432.
alpha-D-Glucose <=> beta-D-Glucose (R01602, EC 5.1.3.3). Catalysed by aldose 1-epimerase: DM55_674.
beta-D-Glucose <=> beta-D-Glucose 6-phosphate. ATP + beta-D-Glucose <=> ADP + beta-D-Glucose 6-phosphate (R01600, EC 2.7.1.2). Catalysed by glucokinase: glk.
Apo-[acyl-carrier protein] <=> Acyl-carrier protein. CoA + Apo-[acyl-carrier protein] <=> Adenosine 3',5'-bisphosphate + Acyl-carrier protein (R01625, EC 2.7.8.7). Catalysed by holo-[acyl-carrier protein] synthase: acpS (DM55_1935).
alpha-D-Glucose <=> alpha-D-Glucose 6-phosphate. ATP + alpha-D-Glucose <=> ADP + alpha-D-Glucose 6-phosphate (R01786, EC 2.7.1.2). Catalysed by glucokinase: glk.
(S)-3-Hydroxybutanoyl-CoA <=> Acetoacetyl-CoA. (S)-3-Hydroxybutanoyl-CoA + NAD+ <=> Acetoacetyl-CoA + NADH + H+ (R01975, EC 1.1.1.35). Catalysed by 3-hydroxyacyl-CoA dehydrogenase / enoyl-CoA hydratase / 3-hydroxybutyryl-CoA epimerase: DM55_1174.
N-Acetylornithine <=> N-Acetyl-L-glutamate 5-semialdehyde. N-Acetylornithine + 2-Oxoglutarate <=> N-Acetyl-L-glutamate 5-semialdehyde + L-Glutamate (R02283, EC 2.6.1.11). Catalysed by acetylornithine/N-succinyldiaminopimelate aminotransferase: DM55_2020, argD (DM55_2476).
Prunasin <=> Mandelonitrile. Prunasin + H2O <=> Mandelonitrile + D-Glucose (R02558, EC 3.2.1.21). Catalysed by beta-glucosidase: DM55_3250, DM55_3251.
Prunasin <=> Amygdalin. Prunasin + D-Glucose <=> Amygdalin + H2O (R02985, EC 3.2.1.21). Catalysed by beta-glucosidase: DM55_3250, DM55_3251.
(S)-3-Hydroxybutanoyl-CoA <=> Crotonoyl-CoA. (S)-3-Hydroxybutanoyl-CoA <=> Crotonoyl-CoA + H2O (R03026, EC 4.2.1.17). Catalysed by enoyl-CoA hydratase: DM55_4125; 3-hydroxyacyl-CoA dehydrogenase / enoyl-CoA hydratase / 3-hydroxybutyryl-CoA epimerase: DM55_1174.
(S)-2-Methylbutanoyl-CoA <=> 2-Methylbut-2-enoyl-CoA. (S)-2-Methylbutanoyl-CoA + Acceptor <=> 2-Methylbut-2-enoyl-CoA + Reduced acceptor (R03172, EC 1.3.8.7). Catalysed by acyl-CoA dehydrogenase: DM55_1040, DM55_2630, DM55_3481, DM55_432.
Links (S)-2-Methylbutanoyl-CoA and CoA. (S)-2-Methylbutanoyl-CoA + Enzyme N6-(dihydrolipoyl)lysine <=> CoA + [Dihydrolipoyllysine-residue (2-methylpropanoyl)transferase] S-(2-methylbutanoyl)dihydrolipoyllysine (R03174, EC 2.3.1.168). Catalysed by 2-oxoisovalerate dehydrogenase E2 component (dihydrolipoyl transacylase): bkdB (DM55_3788).
5-Phosphoribosylamine <=> 5'-Phosphoribosylglycinamide. ATP + 5-Phosphoribosylamine + Glycine <=> ADP + Orthophosphate + 5'-Phosphoribosylglycinamide (R04144, EC 6.3.4.13). Catalysed by phosphoribosylamine---glycine ligase: purD (DM55_2552).
5'-Phosphoribosylglycinamide <=> 5'-Phosphoribosyl-N-formylglycinamide. 10-Formyltetrahydrofolate + 5'-Phosphoribosylglycinamide <=> Tetrahydrofolate + 5'-Phosphoribosyl-N-formylglycinamide (R04325, EC 2.1.2.2). Catalysed by phosphoribosylglycinamide formyltransferase 1: purN (DM55_367).
5'-Phosphoribosyl-N-formylglycinamide <=> 2-(Formamido)-N1-(5'-phosphoribosyl)acetamidine. ATP + 5'-Phosphoribosyl-N-formylglycinamide + L-Glutamine + H2O <=> ADP + Orthophosphate + 2-(Formamido)-N1-(5'-phosphoribosyl)acetamidine + L-Glutamate (R04463, EC 6.3.5.3). Catalysed by phosphoribosylformylglycinamidine synthase: purL (DM55_83).
2-(Formamido)-N1-(5'-phosphoribosyl)acetamidine <=> Aminoimidazole ribotide. ATP + 2-(Formamido)-N1-(5'-phosphoribosyl)acetamidine <=> ADP + Orthophosphate + Aminoimidazole ribotide (R04208, EC 6.3.3.1). Catalysed by phosphoribosylformylglycinamidine cyclo-ligase: purM (DM55_1466).
Aminoimidazole ribotide <=> 5-Carboxyamino-1-(5-phospho-D-ribosyl)imidazole. ATP + Aminoimidazole ribotide + HCO3- <=> ADP + Orthophosphate + 5-Carboxyamino-1-(5-phospho-D-ribosyl)imidazole (R07404, EC 6.3.4.18). Catalysed by 5-(carboxyamino)imidazole ribonucleotide synthase: purK (DM55_1695).
5-Carboxyamino-1-(5-phospho-D-ribosyl)imidazole <=> 1-(5-Phospho-D-ribosyl)-5-amino-4-imidazolecarboxylate (R07405, EC 5.4.99.18). Catalysed by 5-(carboxyamino)imidazole ribonucleotide mutase: purE (DM55_1694).
1-(5-Phospho-D-ribosyl)-5-amino-4-imidazolecarboxylate <=> 1-(5'-Phosphoribosyl)-5-amino-4-(N-succinocarboxamide)-imidazole. ATP + 1-(5-Phospho-D-ribosyl)-5-amino-4-imidazolecarboxylate + L-Aspartate <=> ADP + Orthophosphate + 1-(5'-Phosphoribosyl)-5-amino-4-(N-succinocarboxamide)-imidazole (R04591, EC 6.3.2.6). Catalysed by phosphoribosylaminoimidazole-succinocarboxamide synthase: purC (DM55_1693).
1-(5'-Phosphoribosyl)-5-amino-4-(N-succinocarboxamide)-imidazole <=> 1-(5'-Phosphoribosyl)-5-amino-4-imidazolecarboxamide. 1-(5'-Phosphoribosyl)-5-amino-4-(N-succinocarboxamide)-imidazole <=> Fumarate + 1-(5'-Phosphoribosyl)-5-amino-4-imidazolecarboxamide (R04559, EC 4.3.2.2). Catalysed by adenylosuccinate lyase: purB (DM55_637).
1-(5'-Phosphoribosyl)-5-amino-4-imidazolecarboxamide <=> 1-(5'-Phosphoribosyl)-5-formamido-4-imidazolecarboxamide. 10-Formyltetrahydrofolate + 1-(5'-Phosphoribosyl)-5-amino-4-imidazolecarboxamide <=> Tetrahydrofolate + 1-(5'-Phosphoribosyl)-5-formamido-4-imidazolecarboxamide (R04560, EC 2.1.2.3). Catalysed by phosphoribosylaminoimidazolecarboxamide formyltransferase / IMP cyclohydrolase: purH.
5'-Phosphoribosylglycinamide <=> 5'-Phosphoribosyl-N-formylglycinamide. Formate + ATP + 5'-Phosphoribosylglycinamide <=> ADP + Orthophosphate + 5'-Phosphoribosyl-N-formylglycinamide (R06974, EC 6.3.1.21). Catalysed by phosphoribosylglycinamide formyltransferase 2: purT (DM55_2520).
(2S,3S)-3-Hydroxy-2-methylbutanoyl-CoA <=> 2-Methylacetoacetyl-CoA. (2S,3S)-3-Hydroxy-2-methylbutanoyl-CoA + NAD+ <=> 2-Methylacetoacetyl-CoA + NADH + H+ (R04203, EC 1.1.1.35). Catalysed by 3-hydroxyacyl-CoA dehydrogenase / enoyl-CoA hydratase / 3-hydroxybutyryl-CoA epimerase: DM55_1174.
(2S,3S)-3-Hydroxy-2-methylbutanoyl-CoA <=> 2-Methylbut-2-enoyl-CoA. (2S,3S)-3-Hydroxy-2-methylbutanoyl-CoA <=> 2-Methylbut-2-enoyl-CoA + H2O (R04204, EC 4.2.1.17). Catalysed by enoyl-CoA hydratase: DM55_4125; 3-hydroxyacyl-CoA dehydrogenase / enoyl-CoA hydratase / 3-hydroxybutyryl-CoA epimerase: DM55_1174.
2-Octaprenyl-6-methoxy-1,4-benzoquinone <=> 2-Octaprenyl-3-methyl-6-methoxy-1,4-benzoquinone. 2-Octaprenyl-6-methoxy-1,4-benzoquinone + S-Adenosyl-L-methionine <=> 2-Octaprenyl-3-methyl-6-methoxy-1,4-benzoquinone + S-Adenosyl-L-homocysteine (R04990). Catalysed by demethylmenaquinone methyltransferase / 2-methoxy-6-polyprenyl-1,4-benzoquinol methylase: DM55_1589.
2-Octaprenyl-3-methyl-5-hydroxy-6-methoxy-1,4-benzoquinone <=> Ubiquinone-8. 2-Octaprenyl-3-methyl-5-hydroxy-6-methoxy-1,4-benzoquinone + S-Adenosyl-L-methionine <=> Ubiquinone-8 + S-Adenosyl-L-homocysteine (R05614, EC 2.1.1.64). Catalysed by 2-polyprenyl-6-hydroxyphenyl methylase / 3-demethylubiquinone-9 3-methyltransferase: ubiG.
Diplopterol <=> Squalene. Squalene + H2O <=> Diplopterol (R07323, EC 4.2.1.129). Catalysed by squalene-hopene/tetraprenyl-beta-curcumene cyclase: shc (DM55_3714).
dTDP-6-deoxy-beta-L-talose <=> dTDP-L-rhamnose (R10279, EC 5.1.3.25). Catalysed by dTDP-L-rhamnose 4-epimerase: DM55_2460.
UDP-glucose <=> D-Glucose 1-phosphate. UTP + D-Glucose 1-phosphate <=> Diphosphate + UDP-glucose (R00289, EC 2.7.7.9). Catalysed by UTP--glucose-1-phosphate uridylyltransferase: galU (DM55_2143), galU (DM55_3279).
D-Fructose <=> D-Fructose 6-phosphate. ATP + D-Fructose <=> ADP + D-Fructose 6-phosphate (R00760, EC 2.7.1.4). Catalysed by fructokinase: DM55_1726, DM55_583.
UDP-glucose <=> alpha,alpha'-Trehalose 6-phosphate. UDP-glucose + alpha-D-Glucose 6-phosphate <=> UDP + alpha,alpha'-Trehalose 6-phosphate (R02737, EC 2.4.1.15). Catalysed by trehalose 6-phosphate synthase: otsA (DM55_1953).
alpha,alpha'-Trehalose 6-phosphate <=> alpha,alpha-Trehalose. alpha,alpha'-Trehalose 6-phosphate + H2O <=> alpha,alpha-Trehalose + Orthophosphate (R02778, EC 3.1.3.12). Catalysed by trehalose 6-phosphate phosphatase: otsB (DM55_1952).
(S)-3-Methyl-2-oxopentanoic acid + Enzyme N6-(lipoyl)lysine <=> [Dihydrolipoyllysine-residue (2-methylpropanoyl)transferase] S-(2-methylbutanoyl)dihydrolipoyllysine + CO2 (R04225, EC 1.2.4.4). Catalysed by 2-oxoisovalerate dehydrogenase E1 component subunit alpha: bkdA1 (DM55_3786); 2-oxoisovalerate dehydrogenase E1 component subunit beta: bkdA2 (DM55_3787).
Prephytoene diphosphate <=> all-trans-Phytoene + Diphosphate (R07270, EC 2.5.1.32). Catalysed by 15-cis-phytoene synthase: hpnD.
Enzyme N6-(dihydrolipoyl)lysine + NAD+ <=> Enzyme N6-(lipoyl)lysine + NADH + H+ (R07618, EC 1.8.1.4). Catalysed by dihydrolipoyl dehydrogenase: lpdA.
(2E)-3-(4-Hydroxyphenyl)-2-isocyanoprop-2-enoate <=> Paerucumarin (R12884). Catalysed by paerucumarin biosynthesis protein PvcC: DM55_3865.

Other genes on the map
plsX (DM55_1917): fatty acid/phospholipid synthesis protein PlsX [K03621; EC 2.3.1.274]
polS (DM55_1725): sorbitol dehydrogenase [K08261; EC 1.1.99.21, 1.1.99.22]
DM55_2980: FAD-NAD(P)-binding family protein [K10531; EC 1.14.13.195, 1.14.13.196]
aguB (DM55_1529): N-carbamoylputrescine amidase [K12251; EC 3.5.1.53]
pvcB (DM55_3864): paerucumarin biosynthesis protein PvcB [K22874; EC 1.14.20.9, 1.14.20.10]
DM55_3863: pyoverdine/dityrosine biosynthesis family protein [K22952; EC 4.1.99.24]
DM55_1996: SCP-2 sterol transfer family protein [K24843]

Modules complete in this genome
Valine/isoleucine biosynthesis, pyruvate => valine / 2-oxobutanoate => isoleucine (M00019)
Shikimate pathway, phosphoenolpyruvate + erythrose-4P => chorismate (M00022)
Tryptophan biosynthesis, chorismate => tryptophan (M00023)
Phenylalanine biosynthesis, chorismate => phenylpyruvate => phenylalanine (M00024)
Histidine biosynthesis, PRPP => histidine (M00026)
Glyoxylate cycle (M00012)
Ubiquinone biosynthesis, prokaryotes, chorismate (+ polyprenyl-PP) => ubiquinol (M00117)
Pantothenate biosynthesis, valine/L-aspartate => pantothenate (M00119)
Threonine biosynthesis, aspartate => homoserine => threonine (M00018)
Heme biosynthesis, plants and bacteria, glutamate => heme (M00121)
Leucine biosynthesis, 2-oxoisovalerate => 2-oxoisocaproate (M00432)
dTDP-L-Rha biosynthesis, Glc-1P => dTDP-L-Rha (M00793)
Ubiquinone biosynthesis, O2-independent, prokaryotes, chorismate (+ polyprenyl-PP) => ubiquinol (M00989)
